One subsystem of KBase model GCF_000092645.1, a genome-scale metabolic model of Thermobispora bispora DSM 43833: 4 reactions and 3 genes.
The model file names no subsystems; reactions are grouped by the subsystem or pathway that their identifiers have in BiGG, VMH, KEGG or MetaCyc, so a group may be only a fragment of its pathway.

1. AMP,sulfite:thioredoxin-disulfide oxidoreductase(adenosine-5'-phosphosulfate-forming), EC 1.8.4.10
   APS + trdrd -> AMP + H+ + Sulfite + trdox  (cytosol)
   Genes: TBIS_RS11130

2. adenosine 3',5'-bisphosphate,sulfite:oxidized-thioredoxin oxidoreductase (3'-phosphoadenosine-5'-phosphosulfate -forming), EC 1.8.4.8
   3-phosphoadenylylsulfate + trdrd -> Adenosine 3-5-bisphosphate + H+ + Sulfite + trdox  (cytosol)
   Genes: TBIS_RS11130

3. FMNH2-dependent monooxygenase (methanesulfonate), EC 1.14.14.34
   O2 + FMNH2 + methanesulfonate -> H2O + FMN + Formaldehyde + H+ + Sulfite  (cytosol)
   Genes: TBIS_RS06630 and TBIS_RS06895

4. L-homocysteine hydrogen-sulfide-lyase (deaminating; 2-oxobutanoate-forming), EC 4.4.1.2
   NH3 + H+ + 2-Oxobutyrate + H2S -> H2O + Homocysteine  (cytosol)

Genes: TBIS_RS11130, TBIS_RS06630, TBIS_RS06895

Subsystem: Sulfur metabolism